One subsystem of Methanobrevibacter_smithii_ATCC_35061_SEED_model (Waschina/gapseqEval), a genome-scale metabolic model of Methanobrevibacter smithii ATCC 35061: 3 reactions and 1 gene.
The model file names no subsystems; reactions are grouped by the subsystem or pathway that their identifiers have in BiGG, VMH, KEGG or MetaCyc, so a group may be only a fragment of its pathway.

1. GTP 7,8-8,9-dihydrolase, EC 3.5.4.16
   H2O + GTP -> Formate + H+ + 7,8-Dihydroneopterin 3'-triphosphate  (cytosol_0)
   Genes: fig|420247.28.peg.871

2. 1,4-dihydroxy-2-naphthoate octaprenyltransferase, EC 2.5.1.74
   1-4-Dihydroxy-2-naphthoate + Farnesylfarnesylgeraniol -> 2-Demethylmenaquinol 8 + PPi + CO2  (cytosol_0)
   Genes: unknown gene

3. S-adenosylmethione:2-demthylmenaquinole methyltransferase (menaquinone 8), EC 2.1.1.163
   S-Adenosyl-L-methionine + 2-Demethylmenaquinol 8 -> Menaquinol 8 + H+ + S-Adenosyl-homocysteine  (cytosol_0)
   Genes: unknown gene

Subsystem: superpathway of chorismate metabolism